One subsystem of P1_B11 (Mvgnu/glyclact), a genome-scale metabolic model of an organism or community that the file does not name: 14 reactions and 8 genes.
The model file names no subsystems; reactions are grouped by the subsystem or pathway that their identifiers have in BiGG, VMH, KEGG or MetaCyc, so a group may be only a fragment of its pathway.

- 3 AMP + H2O <=> Adenosine + Phosphate in the cytosol. 3  nucleotidase  3  AMP (EC 3.1.3.6), encoded by MHIAMECG_02206. Rhea 27898, 27899; KEGG R01562; MetaNetX MNXR94935.
- 3 UMP + H2O <=> Phosphate + Uridine in the cytosol. 3  nucleotidase  3  UMP (EC 3.1.3.6), encoded by MHIAMECG_02206. Rhea 27890, 27891; KEGG R01877; MetaNetX MNXR94932.
- 3 CMP + H2O <=> Cytidine + Phosphate in the cytosol. 3  nucleotidase  3  cMP (EC 3.1.3.6), encoded by MHIAMECG_02206. Rhea 27894, 27895; KEGG R02370; MetaNetX MNXR94934.
- Guanosine 3 phosphate + H2O <=> Guanosine + Phosphate in the cytosol. 3  nucleotidase  guanosine 3  phosphate (EC 3.1.3.6), encoded by MHIAMECG_02206. Rhea 27862, 27863; KEGG R02148; MetaNetX MNXR94936.
- ATP + Deoxycytidine => ADP + DCMP + H+ in the cytosol. Deoxycytidine kinase (EC 2.7.1.145, 2.7.1.213, 2.7.1.74), encoded by MHIAMECG_04358. Rhea 46040, 46041; KEGG R01666; MetaNetX MNXR95433.
- ATP + Deoxyinosine => ADP + DIMP C10H12N4O7P + H+ in the cytosol. Deoxyinosine kinase, encoded by MHIAMECG_04359. MetaNetX MNXR97464.
- GTP + Nicotinamide adenine dinucleotide => GDP + H+ + Nicotinamide adenine dinucleotide phosphate in the cytosol. NAD kinase  GTP (EC 2.7.1.23), encoded by MHIAMECG_01650. MetaNetX MNXR101883.
- DATP + Nicotinamide adenine dinucleotide => DADP + H+ + Nicotinamide adenine dinucleotide phosphate in the cytosol. NAD kinase  dATP (EC 2.7.1.23), encoded by MHIAMECG_01650. MetaNetX MNXR101884.
- DGTP + Nicotinamide adenine dinucleotide => DGDP + H+ + Nicotinamide adenine dinucleotide phosphate in the cytosol. NAD kinase  dGTP (EC 2.7.1.23), encoded by MHIAMECG_01650. MetaNetX MNXR101885.
- DCTP + Nicotinamide adenine dinucleotide => DCDP + H+ + Nicotinamide adenine dinucleotide phosphate in the cytosol. NAD kinase  dCTP (EC 2.7.1.23), encoded by MHIAMECG_01650. MetaNetX MNXR101886.
- DTTP + Nicotinamide adenine dinucleotide => DTDP + H+ + Nicotinamide adenine dinucleotide phosphate in the cytosol. NAD kinase  dTTP (EC 2.7.1.23), encoded by MHIAMECG_01650. MetaNetX MNXR101887.
- ATP + N2-Formyl-N1-(5-phospho-D-ribosyl)glycinamide + L-Glutamine + H2O => ADP + 2-(Formamido)-N1-(5-phospho-D-ribosyl)acetamidine + L-Glutamate + 2 H+ + Phosphate in the cytosol. Phosphoribosylformylglycinamidine synthase (EC 6.3.5.3), encoded by MHIAMECG_02084 and MHIAMECG_02085 and MHIAMECG_02086. Rhea 17129, 17130; MetaNetX MNXR138721.
- ATP + 2-(Formamido)-N1-(5-phospho-D-ribosyl)acetamidine => ADP + 5-amino-1-(5-phospho-D-ribosyl)imidazole + H+ + Phosphate in the cytosol. Phosphoribosylaminoimidazole synthetase (EC 6.3.3.1), encoded by MHIAMECG_02088. Rhea 23032, 23033; MetaNetX MNXR138720.
- 2 H2O + O2 + Urate => Allantoin + CO2 + Hydrogen peroxide in the cytosol. Uricase (EC 1.7.3.3), no gene assigned. Rhea 30651, 30652; MetaNetX MNXR105159.

Genes: MHIAMECG_02206, MHIAMECG_04358, MHIAMECG_04359, MHIAMECG_01650, MHIAMECG_02088, MHIAMECG_02084, MHIAMECG_02085, MHIAMECG_02086

Subsystem: Nucleotides and nucleic acids